Path2Models BMID000000141087: Fatty acid biosynthesis
Organism: Streptococcus salivarius (strain CCHSS3)
43 reactions and 10 genes.
The model assigns no subsystems; reactions are grouped by the KEGG pathway of their KEGG reaction, so a group may be only a fragment of its pathway. Arrows are two-way because the pipeline did not curate directions.

1. Hexadecanoyl-[acyl-carrier protein]:malonyl-CoA C-acyltransferase(decarboxylating, oxoacyl- and enoyl-reducing), EC 1.3.1.9, 2.3.1.86
   H(+) + NADH(2-) + trans-Hexadec-2-enoyl-[acp] <=> NAD(+) + palmitoyl-[acyl-carrier protein]  (intracellular)
   Genes: SALIVB_0388

2. R07762, EC 2.3.1.179, 2.3.1.199, 2.3.1.41
   CO(2) + 3-Oxostearoyl-[acp] + holo-[acyl-carrier protein] <=> carboxyacetyl-[acyl-carrier protein] + palmitoyl-[acyl-carrier protein]  (intracellular)
   Genes: SALIVB_0391

3. Hexadecanoyl-[acyl-carrier protein:malonyl-CoA C-acyltransferase(decarboxylating, oxoacyl- and enoyl-reducing and thioester-hydrolysing), EC 1.3.1.10, 2.3.1.85
   H(+) + trans-Hexadec-2-enoyl-[acp] + NADPH <=> NADP(+) + palmitoyl-[acyl-carrier protein]  (intracellular)
   Genes: SALIVB_0388

4. R07763, EC 1.1.1.100
   H(+) + 3-Oxostearoyl-[acp] + NADPH <=> 3-Hydroxyoctadecanoyl-[acp] + NADP(+)  (intracellular)
   Genes: SALIVB_0390

5. R07764, EC 4.2.1.134
   H2O + (2E)-Octadecenoyl-[acp] <=> 3-Hydroxyoctadecanoyl-[acp]  (intracellular)
   Genes: SALIVB_0393

6. (3R)-3-Hydroxypalmitoyl-[acyl-carrier-protein]:NADP+ oxidoreductase, EC 1.1.1.100, 2.3.1.85, 2.3.1.86
   H(+) + 3-oxopalmitoyl-[acyl-carrier protein] + NADPH <=> (3R)-3-Hydroxypalmitoyl-[acyl-carrier protein] + NADP(+)  (intracellular)
   Genes: SALIVB_0390

7. (3R)-3-Hydroxypalmitoyl-[acyl-carrier-protein] hydro-lyase, EC 2.3.1.85, 2.3.1.86, 4.2.1.59, 4.2.1.61
   H2O + trans-Hexadec-2-enoyl-[acp] <=> (3R)-3-Hydroxypalmitoyl-[acyl-carrier protein]  (intracellular)
   Genes: SALIVB_0393

8. (3R)-3-Hydroxytetradecanoyl-[acyl-carrier-protein]:NADP+ oxidoreductase, EC 1.1.1.100, 2.3.1.85, 2.3.1.86
   H(+) + 3-Oxotetradecanoyl-[acp] + NADPH <=> (3R)-3-Hydroxytetradecanoyl-[acyl-carrier protein] + NADP(+)  (intracellular)
   Genes: SALIVB_0390

9. (3R)-3-Hydroxypalmitoyl-[acyl-carrier-protein] hydro-lyase, EC 2.3.1.85, 2.3.1.86, 4.2.1.59, 4.2.1.61
   H2O + trans-Tetradec-2-enoyl-[acp] <=> (3R)-3-Hydroxytetradecanoyl-[acyl-carrier protein]  (intracellular)
   Genes: SALIVB_0393

10. (3R)-3-Hydroxydodecanoyl-[acyl-carrier-protein]:NADP+ oxidoreductase, EC 1.1.1.100, 2.3.1.85, 2.3.1.86
   H(+) + 3-Oxododecanoyl-[acp] + NADPH <=> (R)-3-Hydroxydodecanoyl-[acp] + NADP(+)  (intracellular)
   Genes: SALIVB_0390

11. (3R)-3-Hydroxybutanoyl-[acyl-carrier-protein] hydro-lyase, EC 2.3.1.85, 2.3.1.86, 4.2.1.58, 4.2.1.59, 4.2.1.60, 4.2.1.61
   H2O + trans-Dodec-2-enoyl-[acp] <=> (R)-3-Hydroxydodecanoyl-[acp]  (intracellular)
   Genes: SALIVB_0393

12. (3R)-3-Hydroxydecanoyl-[acyl-carrier-protein]:NADP+ oxidoreductase, EC 1.1.1.100, 2.3.1.85, 2.3.1.86
   H(+) + 3-Oxodecanoyl-[acp] + NADPH <=> (3R)-3-Hydroxydecanoyl-[acyl-carrier protein] + NADP(+)  (intracellular)
   Genes: SALIVB_0390

13. (3R)-3-Hydroxybutanoyl-[acyl-carrier-protein] hydro-lyase, EC 2.3.1.85, 2.3.1.86, 4.2.1.58, 4.2.1.59, 4.2.1.60, 4.2.1.61
   H2O + trans-Dec-2-enoyl-[acp] <=> (3R)-3-Hydroxydecanoyl-[acyl-carrier protein]  (intracellular)
   Genes: SALIVB_0393

14. (3R)-3-Hydroxyoctanoyl-[acyl-carrier-protein]:NADP+ oxidoreductase, EC 1.1.1.100, 2.3.1.85, 2.3.1.86
   H(+) + 3-Oxooctanoyl-[acp] + NADPH <=> (3R)-3-Hydroxyoctanoyl-[acyl-carrier protein] + NADP(+)  (intracellular)
   Genes: SALIVB_0390

15. (3R)-3-Hydroxybutanoyl-[acyl-carrier-protein] hydro-lyase, EC 2.3.1.85, 2.3.1.86, 4.2.1.58, 4.2.1.59, 4.2.1.61
   H2O + trans-Oct-2-enoyl-[acp] <=> (3R)-3-Hydroxyoctanoyl-[acyl-carrier protein]  (intracellular)
   Genes: SALIVB_0393

16. (3R)-3-Hydroxyhexanoyl-[acyl-carrier-protein]:NADP+ oxidoreductase, EC 1.1.1.100, 2.3.1.85, 2.3.1.86
   H(+) + 3-Oxohexanoyl-[acp] + NADPH <=> (R)-3-Hydroxyhexanoyl-[acp] + NADP(+)  (intracellular)
   Genes: SALIVB_0390

17. (3R)-3-Hydroxybutanoyl-[acyl-carrier-protein] hydro-lyase, EC 2.3.1.85, 2.3.1.86, 4.2.1.58, 4.2.1.59
   H2O + trans-Hex-2-enoyl-[acp] <=> (R)-3-Hydroxyhexanoyl-[acp]  (intracellular)
   Genes: SALIVB_0393

18. (3R)-3-Hydroxybutanoyl-[acyl-carrier protein]:NADP+ oxidoreductase, EC 1.1.1.100, 2.3.1.85, 2.3.1.86
   H(+) + acetoacetyl-[acyl-carrier protein] + NADPH <=> NADP(+) + (3R)-3-Hydroxybutanoyl-[acyl-carrier protein]  (intracellular)
   Genes: SALIVB_0390

19. (3R)-3-Hydroxybutanoyl-[acyl-carrier-protein] hydro-lyase, EC 4.2.1.58, 4.2.1.59
   H2O + But-2-enoyl-[acyl-carrier protein] <=> (3R)-3-Hydroxybutanoyl-[acyl-carrier protein]  (intracellular)
   Genes: SALIVB_0393

20. Tetradecanoyl-[acyl-carrier protein]:malonyl-CoA C-acyltransferase(decarboxylating, oxoacyl- and enoyl-reducing and thioester-hydrolysing), EC 1.3.1.10, 2.3.1.85
   H(+) + trans-Tetradec-2-enoyl-[acp] + NADPH <=> NADP(+) + myristoyl-[acyl-carrier protein]  (intracellular)
   Genes: SALIVB_0388

21. Tetradecanoyl-[acyl-carrier protein]:malonyl-CoA C-acyltransferase(decarboxylating, oxoacyl- and enoyl-reducing), EC 1.3.1.9, 2.3.1.86
   H(+) + NADH(2-) + trans-Tetradec-2-enoyl-[acp] <=> myristoyl-[acyl-carrier protein] + NAD(+)  (intracellular)
   Genes: SALIVB_0388

22. Tetradecanoyl-[acyl-carrier protein]:malonyl-[acyl-carrier-protein] C-acyltransferase (decarboxylating), EC 2.3.1.179, 2.3.1.180, 2.3.1.41, 2.3.1.85, 2.3.1.86
   CO(2) + 3-oxopalmitoyl-[acyl-carrier protein] + holo-[acyl-carrier protein] <=> carboxyacetyl-[acyl-carrier protein] + myristoyl-[acyl-carrier protein]  (intracellular)
   Genes: SALIVB_0391

23. Acyl-[acyl-carrier-protein]:malonyl-[acyl-carrier-protein] C-acyltransferase (decarboxylating), EC 2.3.1.179, 2.3.1.180, 2.3.1.41, 2.3.1.85, 2.3.1.86
   acetyl-[acyl-carrier protein] + carboxyacetyl-[acyl-carrier protein] <=> acetoacetyl-[acyl-carrier protein] + CO(2) + holo-[acyl-carrier protein]  (intracellular)
   Genes: SALIVB_0386 or SALIVB_0391

24. acetyl-CoA:[acyl-carrier-protein] S-acetyltransferase, EC 2.3.1.179, 2.3.1.180, 2.3.1.38, 2.3.1.41, 2.3.1.85, 2.3.1.86
   CoA + acetyl-[acyl-carrier protein] <=> acetyl-CoA(4-) + holo-[acyl-carrier protein]  (intracellular)
   Genes: SALIVB_0386

25. dodecanoyl-[acyl-carrier-protein]:malonyl-[acyl-carrier-protein] C-acyltransferase (decarboxylating), EC 2.3.1.179, 2.3.1.180, 2.3.1.41, 2.3.1.85, 2.3.1.86
   CO(2) + 3-Oxotetradecanoyl-[acp] + holo-[acyl-carrier protein] <=> carboxyacetyl-[acyl-carrier protein] + a dodecanoyl-[acp]  (intracellular)
   Genes: SALIVB_0391

26. Dodecanoyl-[acyl-carrier protein]:malonyl-CoA C-acyltransferase(decarboxylating, oxoacyl- and enoyl-reducing), EC 1.3.1.9, 2.3.1.86
   H(+) + NADH(2-) + trans-Dodec-2-enoyl-[acp] <=> a dodecanoyl-[acp] + NAD(+)  (intracellular)
   Genes: SALIVB_0388

27. Dodecanoyl-[acyl-carrier protein]: malonyl-CoA C-acyltransferase(decarboxylating, oxoacyl- and enoyl-reducing and thioester-hydrolysing), EC 1.3.1.10, 2.3.1.85
   H(+) + trans-Dodec-2-enoyl-[acp] + NADPH <=> NADP(+) + a dodecanoyl-[acp]  (intracellular)
   Genes: SALIVB_0388

28. Dodecanoyl-[acyl-carrier-protein] hydrolase, EC 3.1.2.14, 3.1.2.21
   H2O + a dodecanoyl-[acp] <=> H(+) + laurate + holo-[acyl-carrier protein]  (intracellular)

29. Decanoyl-[acyl-carrier protein]:malonyl-[acyl-carrier-protein] C-acyltransferase (decarboxylating), EC 2.3.1.179, 2.3.1.180, 2.3.1.41, 2.3.1.85, 2.3.1.86
   CO(2) + 3-Oxododecanoyl-[acp] + holo-[acyl-carrier protein] <=> decanoyl-[acyl-carrier protein] + carboxyacetyl-[acyl-carrier protein]  (intracellular)
   Genes: SALIVB_0391

30. Decanoyl-[acyl-carrier protein]:malonyl-CoA C-acyltransferase(decarboxylating, oxoacyl- and enoyl-reducing), EC 1.3.1.9, 2.3.1.86
   H(+) + NADH(2-) + trans-Dec-2-enoyl-[acp] <=> decanoyl-[acyl-carrier protein] + NAD(+)  (intracellular)
   Genes: SALIVB_0388

31. Decanoyl-[acyl-carrier protein]:malonyl-CoA C-acyltransferase(decarboxylating, oxoacyl- and enoyl-reducing and thioester-hydrolysing), EC 1.3.1.10, 2.3.1.85
   H(+) + trans-Dec-2-enoyl-[acp] + NADPH <=> decanoyl-[acyl-carrier protein] + NADP(+)  (intracellular)
   Genes: SALIVB_0388

32. Octanoyl-[acyl-carrier protein]:malonyl-CoA C-acyltransferase(decarboxylating, oxoacyl- and enoyl-reducing and thioester-hydrolysing), EC 1.3.1.10, 2.3.1.85
   H(+) + trans-Oct-2-enoyl-[acp] + NADPH <=> NADP(+) + octanoyl-[acyl-carrier protein]  (intracellular)
   Genes: SALIVB_0388

33. Hexanoyl-[acyl-carrier protein]:oxoacyl- and enoyl-reducing and thioester-hydrolysing), EC 1.3.1.10, 2.3.1.85
   H(+) + trans-Hex-2-enoyl-[acp] + NADPH <=> Hexanoyl-[acp] + NADP(+)  (intracellular)
   Genes: SALIVB_0388

34. Hexanoyl-[acyl-carrier protein]:malonyl-CoA C-acyltransferase(decarboxylating, oxoacyl- and enoyl-reducing), EC 1.3.1.9, 2.3.1.86
   H(+) + NADH(2-) + trans-Hex-2-enoyl-[acp] <=> Hexanoyl-[acp] + NAD(+)  (intracellular)
   Genes: SALIVB_0388

35. hexanoyl-[acyl-carrier protein]:malonyl-[acyl-carrier-protein] C-acyltransferase (decarboxylating), EC 2.3.1.179, 2.3.1.180, 2.3.1.41, 2.3.1.85, 2.3.1.86
   CO(2) + 3-Oxooctanoyl-[acp] + holo-[acyl-carrier protein] <=> carboxyacetyl-[acyl-carrier protein] + Hexanoyl-[acp]  (intracellular)
   Genes: SALIVB_0391

36. Octanoyl-[acyl-carrier protein]:malonyl-[acyl-carrier-protein] C-acyltransferase (decarboxylating), EC 2.3.1.179, 2.3.1.180, 2.3.1.41, 2.3.1.85, 2.3.1.86
   CO(2) + 3-Oxodecanoyl-[acp] + holo-[acyl-carrier protein] <=> carboxyacetyl-[acyl-carrier protein] + octanoyl-[acyl-carrier protein]  (intracellular)
   Genes: SALIVB_0391

37. butyryl-[acyl-carrier protein]:malonyl-[acyl-carrier-protein] C-acyltransferase (decarboxylating), EC 2.3.1.179, 2.3.1.180, 2.3.1.41, 2.3.1.85, 2.3.1.86
   CO(2) + 3-Oxohexanoyl-[acp] + holo-[acyl-carrier protein] <=> carboxyacetyl-[acyl-carrier protein] + Butyryl-[acp]  (intracellular)
   Genes: SALIVB_0391

38. Butyryl-[acyl-carrier protein]:malonyl-CoA C-acyltransferase(decarboxylating, oxoacyl- and enoyl-reducing), EC 1.3.1.9, 2.3.1.86
   H(+) + NADH(2-) + But-2-enoyl-[acyl-carrier protein] <=> Butyryl-[acp] + NAD(+)  (intracellular)
   Genes: SALIVB_0388

39. Butyryl-[acyl-carrier protein]:malonyl-CoA C-acyltransferase(decarboxylating, oxoacyl- and enoyl-reducing and thioester-hydrolysing), EC 1.3.1.10
   H(+) + But-2-enoyl-[acyl-carrier protein] + NADPH <=> Butyryl-[acp] + NADP(+)  (intracellular)
   Genes: SALIVB_0388

40. Octanoyl-[acyl-carrier protein]:malonyl-CoA C-acyltransferase(decarboxylating, oxoacyl- and enoyl-reducing), EC 1.3.1.9, 2.3.1.86
   H(+) + NADH(2-) + trans-Oct-2-enoyl-[acp] <=> NAD(+) + octanoyl-[acyl-carrier protein]  (intracellular)
   Genes: SALIVB_0388

41. R07765, EC 1.3.1.93
   H(+) + NADH(2-) + (2E)-Octadecenoyl-[acp] <=> Octadecanoyl-[acyl-carrier protein] + NAD(+)  (intracellular)
   Genes: SALIVB_0388

42. Malonyl-CoA:[acyl-carrier-protein] S-malonyltransferase, EC 2.3.1.0, 2.3.1.39, 2.3.1.85, 2.3.1.86
   CoA + carboxyacetyl-[acyl-carrier protein] <=> malonyl-CoA(5-) + holo-[acyl-carrier protein]  (intracellular)
   Genes: SALIVB_0389

43. Acetyl-CoA:carbon-dioxide ligase (ADP-forming), EC 6.4.1.2
   H(+) + malonyl-CoA(5-) + ADP + phosphate <=> acetyl-CoA(4-) + ATP + bicarbonate  (intracellular)
   Genes: SALIVB_0392 or SALIVB_0395 or SALIVB_0396 or SALIVB_0397

Genes: SALIVB_0388, SALIVB_0393, SALIVB_0391, SALIVB_0390, SALIVB_0386, SALIVB_0389, SALIVB_0392, SALIVB_0395, SALIVB_0396, SALIVB_0397